AGORA2 Staphylococcus aureus subsp aureus ED133: Ubiquinone and other terpenoid-quinone biosynthesis
Organism: Staphylococcus aureus subsp aureus ED133
24 reactions and 9 genes.

1. Hydroxybenzoate octaprenyltransferase, EC 2.5.1.39
   4-hydroxybenzoate + all-trans-Octaprenyl diphosphate → 3-Octaprenyl-4-hydroxybenzoate + Diphosphate  (cytosol)

2. Octaprenyl-hydroxybenzoate decarboxylase, EC 4.1.1.-
   3-Octaprenyl-4-hydroxybenzoate + H+ → 2-Octaprenylphenol + CO2  (cytosol)

3. 2-Octaprenylphenol hydroxylase (anaerobic)
   2-Octaprenylphenol + 2 ATP + 3 H2O + NAD+ → 2-Octaprenyl-6-hydroxyphenol + 2 ADP + 3 H+ + NADH + 2 phosphate  (cytosol)

4. 2-octaprenyl-6-hydroxyphenol methylase, EC 2.1.1.222, 2.1.1.64
   2-Octaprenyl-6-hydroxyphenol + S-Adenosyl-L-methionine → 2-Octaprenyl-6-methoxyphenol + S-Adenosyl-L-homocysteine + H+  (cytosol)

5. 2-octaprenyl-6-methoxyphenol hydroxylase (anaerobic), EC 1.14.13.-
   2-Octaprenyl-6-methoxyphenol + 2 ATP + 3 H2O + NAD+ → 2-Octaprenyl-6-methoxy-1,4-benzoquinol + 2 ADP + 3 H+ + NADH + 2 phosphate  (cytosol)

6. 2-Octaprenyl-6-methoxy-benzoquinol methylase, EC 2.1.1.201
   2-Octaprenyl-6-methoxy-1,4-benzoquinol + S-Adenosyl-L-methionine → 2-Octaprenyl-3-methyl-6-methoxy- 1,4-benzoquinol + S-Adenosyl-L-homocysteine + H+  (cytosol)

7. 2-Octaprenyl-3-methyl-6-methoxy-1,4-benzoquinol hydroxylase (anaerobic), EC 1.14.13.-
   2-Octaprenyl-3-methyl-6-methoxy- 1,4-benzoquinol + 2 ATP + 3 H2O + NAD+ → 2-Octaprenyl-3-methyl-5-hydroxy-6-methoxy-1,4-benzoquinol + 2 ADP + 3 H+ + NADH + 2 phosphate  (cytosol)

8. 3-Dimethylubiquinonol 3-methyltransferase, EC 2.1.1.64
   2-Octaprenyl-3-methyl-5-hydroxy-6-methoxy-1,4-benzoquinol + S-Adenosyl-L-methionine → S-Adenosyl-L-homocysteine + H+ + Ubiquinol-8  (cytosol)

9. S-adenosylmethione,2-demthylmenaquinone methyltransferase (menaquinone 7)
   S-Adenosyl-L-homocysteine + Menaquinol 7 + NADP+ → 2-Demethylmenaquinone 7 + S-Adenosyl-L-methionine + NADPH  (cytosol)

10. 1,4-dihydroxy-2-naphthoate polyprenyltransferase, EC 2.5.1.74
   2-Demethylmenaquinone 7 + CO2 + NADH + Diphosphate → 1,4-Dihydroxy-2-naphthoate + all-trans-Heptaprenyl diphosphate + NAD+  (cytosol)

11. 1,4-dihydroxy-2-naphthoate octaprenyltransferase
   1,4-Dihydroxy-2-naphthoate + all-trans-Octaprenyl diphosphate → 2-Demethylmenaquinone 8 + CO2 + H+ + Diphosphate  (cytosol)
   Genes: 685039.3.1021.peg

12. S-adenosylmethione:2-demthylmenaquinone methyltransferase (menaquinone 8)
   2-Demethylmenaquinone 8 + S-Adenosyl-L-methionine ⇌ S-Adenosyl-L-homocysteine + H+ + Menaquinone 8  (cytosol)
   Genes: 685039.3.1543.peg

13. 1,4-dihydroxy-2-naphthoate octaprenyltransferase, EC 2.5.1.74
   1,4-Dihydroxy-2-naphthoate + H+ + all-trans-Octaprenyl diphosphate → 2-Demethylmenaquinol 8 + CO2 + Diphosphate  (cytosol)

14. S-adenosylmethione:2-demthylmenaquinole methyltransferase (menaquinone 8), EC 2.1.1.163
   2-Demethylmenaquinol 8 + S-Adenosyl-L-methionine → S-Adenosyl-L-homocysteine + H+ + Menaquinol 8  (cytosol)

15. 2 succinyl 6 hydroxy 2 4 cyclohexadiene 1 carboxylate synthase, EC 4.2.99.20, 2.2.1.9
   2-Oxoglutarate + H+ + Isochorismate ⇌ 2-Succinyl-6-hydroxy-2,4-cyclohexadiene-1-carboxylate + CO2 + Pyruvate  (cytosol)

16. O-succinylbenzoate-CoA synthase, EC 4.2.1.-
   2-Succinyl-6-hydroxy-2,4-cyclohexadiene-1-carboxylate → H2O + o-Succinylbenzoate  (cytosol)
   Genes: 685039.3.1853.peg

17. o-succinylbenzoate-CoA ligase, EC 6.2.1.26
   ATP + CoA + o-Succinylbenzoate → AMP + Diphosphate + O-Succinylbenzoyl-CoA  (cytosol)
   Genes: 685039.3.1854.peg

18. 1,4-dihydroxy-2-naphthoyl-CoA synthase
   H+ + O-Succinylbenzoyl-CoA → 1,4-Dihydroxy-2-naphthoyl-CoA + H2O  (cytosol)
   Genes: SAOV_RS05075

19. 1,4-dihydroxy-2-naphthoyl-CoA hydrolase
   1,4-Dihydroxy-2-naphthoyl-CoA + H2O → CoA + 1,4-Dihydroxy-2-naphthoate + H+  (cytosol)

20. naphthoate synthase, EC 4.1.3.36
   O-Succinylbenzoyl-CoA → CoA + 1,4-Dihydroxy-2-naphthoate  (cytosol)
   Genes: 685039.3.1025.peg

21. 4-hydroxybenzoate:pyruvate ligase, reversible
   4-hydroxybenzoate + Pyruvate ⇌ chorismate  (cytosol)

22. isochorismate synthase, EC 5.4.99.6
   chorismate ⇌ Isochorismate  (cytosol)
   Genes: 685039.3.1022.peg

23. 2-succinyl-5-enolpyruvyl-6-hydroxy-3-cyclohexene-1-carboxylic-acid synthase, EC 2.2.1.9
   2-Oxoglutarate + H+ + Isochorismate → 2-Succinyl-5-enolpyruvyl-6-hydroxy-3-cyclohexene-1-carboxylate + CO2  (cytosol)
   Genes: 685039.3.1023.peg

24. 2-succinyl-6-hydroxy-2,4-cyclohexadiene-1-carboxylate synthase, EC 4.2.99.20
   2-Succinyl-5-enolpyruvyl-6-hydroxy-3-cyclohexene-1-carboxylate → 2-Succinyl-6-hydroxy-2,4-cyclohexadiene-1-carboxylate + Pyruvate  (cytosol)
   Genes: 685039.3.1024.peg

Genes: 685039.3.1543.peg, 685039.3.1021.peg, SAOV_RS05075, 685039.3.1022.peg, 685039.3.1025.peg, 685039.3.1023.peg, 685039.3.1024.peg, 685039.3.1854.peg, 685039.3.1853.peg